Path2Models BMID000000142007: Arginine and proline metabolism
Organism: Propionibacterium acnes TypeIA2 P.acn31
40 reactions and 54 genes.
The model assigns no subsystems; reactions are grouped by the KEGG pathway of their KEGG reaction, so a group may be only a fragment of its pathway. Arrows are two-way because the pipeline did not curate directions.

reaction | equation | compartment | EC | gene rule | PMID
MNXR32767_i: L-Glutamate:ammonia ligase (ADP-forming) | H(+) + L-glutamine zwitterion + ADP + phosphate ⇌ NH4(+) + ATP + L-glutamate | intracellular | 6.3.1.2 | TIA2EST36_03325 or TIA2EST36_03360 or MetaCyc_GJUU_659_MONOMER or MetaCyc_GJUU_666_MONOMER | -
MNXR32818_i: L-glutamate:NAD+ oxidoreductase (deaminating) | H2O + NAD(+) + L-glutamate ⇌ H(+) + NADH(2-) + NH4(+) + 2-oxoglutarate | intracellular | 1.4.1.2, 1.4.1.3, 1.4.1.4 | TIA2EST36_06590 or TIA2EST36_07575 or TIA2EST36_05605 or TIA2EST36_05610 or MetaCyc_GJUU_1992_MONOMER | -
MNXR33333_i: L-Glutamate:NADP+ oxidoreductase (deaminating) | H2O + NADP(+) + L-glutamate ⇌ H(+) + NH4(+) + 2-oxoglutarate + NADPH | intracellular | 1.4.1.13, 1.4.1.2, 1.4.1.3, 1.4.1.4 | TIA2EST36_07575 or TIA2EST36_05605 or TIA2EST36_05610 or TIA2EST36_06590 or MetaCyc_GJUU_1510_MONOMER or MetaCyc_GJUU_162_MONOMER or MetaCyc_GJUU_1117_MONOMER | -
MNXR32762_i: L-Ornithine:2-oxo-acid aminotransferase | L-ornithinium(1+) + 2-oxoglutarate ⇌ L-glutamic 5-semialdehyde zwitterion + L-glutamate | intracellular | 2.6.1.13 | - | -
MNXR2454_i: L-glutamate-5-semialdehyde:NADP+ 5-oxidoreductase (phosphorylating) | H(+) + L-gamma-glutamyl phosphate(2-) + NADPH ⇌ L-glutamic 5-semialdehyde zwitterion + NADP(+) + phosphate | intracellular | 1.2.1.41 | TIA2EST36_04165 or MetaCyc_GJUU_825_MONOMER | -
MNXR2453_i: R03314 | H(+) + H2O + (S)-1-pyrroline-5-carboxylate ⇌ L-glutamic 5-semialdehyde zwitterion | intracellular | - | - | -
MNXR571_i: N-acetyl-L-glutamate-5-semialdehyde:NADP+ 5-oxidoreductase (phosphrylating) | H(+) + N-acetyl-L-gamma-glutamyl phosphate(3-) + NADPH ⇌ 2-acetamido-5-oxopentanoate + NADP(+) + phosphate | intracellular | 1.2.1.38 | TIA2EST36_06715 or MetaCyc_GJUU_1337_MONOMER | -
MNXR30610_i: N2-Acetyl-L-ornithine:2-oxoglutarate aminotransferase | 2-oxoglutarate + N(2)-acetyl-L-ornithine zwitterion ⇌ 2-acetamido-5-oxopentanoate + L-glutamate | intracellular | 2.6.1.11 | MetaCyc_GJUU_1334_MONOMER | -
MNXR30582_i: acetyl-CoA:L-glutamate N-acetyltransferase | H(+) + CoA + N-acetyl-L-glutamate(2-) ⇌ acetyl-CoA(4-) + L-glutamate | intracellular | 2.1.4.1, 2.3.1.1 | TIA2EST36_06710 or MetaCyc_GJUU_1336_MONOMER | -
MNXR33559_i: N2-Acetyl-L-ornithine:L-glutamate N-acetyltransferase | L-ornithinium(1+) + N-acetyl-L-glutamate(2-) ⇌ N(2)-acetyl-L-ornithine zwitterion + L-glutamate | intracellular | 2.3.1.35 | TIA2EST36_06710 or MetaCyc_GJUU_1336_MONOMER | -
MNXR437_i: N2-Acetyl-L-ornithine amidohydrolase | H2O + N(2)-acetyl-L-ornithine zwitterion ⇌ L-ornithinium(1+) + acetate | intracellular | 3.5.1.14, 3.5.1.16 | TIA2EST36_06710 or MetaCyc_GJUU_1833_MONOMER | -
MNXR2742_i: L-Arginine:glycine amidinotransferase | L-ornithinium(1+) + guanidinoacetic acid zwitterion ⇌ glycine + L-argininium(1+) | intracellular | 2.1.4.1 | TIA2EST36_03165 or MetaCyc_GJUU_627_MONOMER | -
MNXR782_i: 2-(Nomega-L-arginino)succinate arginine-lyase (fumarate-forming) | L-argininium(1+) + fumarate(2-) ⇌ (N(omega)-L-arginino)succinate(1-) | intracellular | 4.3.2.1 | TIA2EST36_06695 or MetaCyc_GJUU_1333_MONOMER | -
MNXR783_i: L-Citrulline:L-aspartate ligase (AMP-forming) | H(+) + diphosphate(3-) + AMP + (N(omega)-L-arginino)succinate(1-) ⇌ L-citrulline zwitterion + ATP + L-aspartate(1-) | intracellular | 6.3.4.5 | TIA2EST36_10725 or MetaCyc_GJUU_2144_MONOMER | -
MNXR3940_i: Carbamoyl-phosphate:L-ornithine carbamoyltransferase | H(+) + L-citrulline zwitterion + phosphate ⇌ L-ornithinium(1+) + carbamoyl phosphate(2-) | intracellular | 2.1.3.3 | TIA2EST36_02905 or MetaCyc_GJUU_579_MONOMER or MetaCyc_GJUU_2063_MONOMER | -
MNXR14924_i: L-Arginine:4-aminobutanoate amidinotransferase | L-ornithinium(1+) + 4-guanidinobutanoic acid zwitterion ⇌ 4-aminobutanoate + L-argininium(1+) | intracellular | 2.1.4.1 | TIA2EST36_03165 | -
MNXR2848_i: 4-Guanidinobutanoate amidinohydrolase | urea + 4-aminobutanoate ⇌ 4-guanidinobutanoic acid zwitterion + H2O | intracellular | 3.5.3.7 | TIA2EST36_03165 | -
MNXR777_i: L-Arginine iminohydrolase | H2O + L-argininium(1+) ⇌ NH4(+) + L-citrulline zwitterion | intracellular | 3.5.3.15, 3.5.3.6 | TIA2EST36_02900 or MetaCyc_GJUU_578_MONOMER | -
MNXR7577_i: L-Arginine,NADPH:oxygen oxidoreductase (nitric-oxide-forming) | 4 H2O + 2 L-citrulline zwitterion + 2 nitric oxide + 3 NADP(+) ⇌ H(+) + 4 dioxygen + 3 NADPH + 2 L-argininium(1+) | intracellular | 1.14.13.165, 1.14.13.39 | TIA2EST36_02900 | -
MNXR55048_i: N-Acetylputrescine:oxygen oxidoreductase(deaminating)(flavin-containing) | H(+) + NH4(+) + 4-acetamidobutanal + hydrogen peroxide ⇌ H(+) + N-acetylputrescinium + H2O + dioxygen | intracellular | 1.4.3.4 | TIA2EST36_01285 | -
MNXR1064_i: ATP:carbamate phosphotransferase | 2 H(+) + carbamoyl phosphate(2-) + ADP ⇌ CO(2) + NH4(+) + ATP | intracellular | 2.7.2.2 | TIA2EST36_02910 or MetaCyc_GJUU_580_MONOMER | -
MNXR6370_i: Carbon-dioxide:ammonia ligase (ADP-forming,carbamate-phosphorylating) | 3 H(+) + carbamoyl phosphate(2-) + 2 ADP + phosphate ⇌ CO(2) + NH4(+) + H2O + 2 ATP | intracellular | 6.3.4.16 | TIA2EST36_02910 or MetaCyc_GJUU_978_MONOMER or MetaCyc_GJUU_979_MONOMER | -
MNXR681_i: urea-1-carboxylate amidohydrolase | 3 H(+) + urea-1-carboxylate + H2O ⇌ 2 CO(2) + 2 NH4(+) | intracellular | 3.5.1.54 | MetaCyc_GJUU_279_MONOMER | -
MNXR3985_i: L-ornithine ammonia-lyase (cyclizing; L-proline-forming) | L-ornithinium(1+) ⇌ L-proline + NH4(+) | intracellular | 4.3.1.12 | TIA2EST36_06395 or MetaCyc_GJUU_1275_MONOMER | -
MNXR32746_i: L-Glutamine amidohydrolase | H2O + L-glutamine zwitterion ⇌ NH4(+) + L-glutamate | intracellular | 1.4.1.13, 1.4.7.1, 3.5.1.2, 3.5.1.38, 4.3.3.6, 6.3.5.4, 6.3.5.5 | TIA2EST36_03325 or TIA2EST36_03360 or MetaCyc_GJUU_162_MONOMER or MetaCyc_GJUU_946_MONOMER or MetaCyc_GJUU_978_MONOMER or MetaCyc_GJUU_979_MONOMER or MetaCyc_GJUU_1117_MONOMER | -
MNXR32778_i: ATP:L-glutamate 5-phosphotransferase | ATP + L-glutamate ⇌ L-gamma-glutamyl phosphate(2-) + ADP | intracellular | 2.7.2.11 | TIA2EST36_04160 or MetaCyc_GJUU_824_MONOMER | -
MNXR32068_i: (S)-1-pyrroline-5-carboxylate:NAD+ oxidoreductase | 2 H2O + (S)-1-pyrroline-5-carboxylate + NAD(+) ⇌ H(+) + NADH(2-) + L-glutamate | intracellular | 1.5.1.-, 1.5.1.12 | - | -
MNXR4062_i: L-Proline:NAD+ 5-oxidoreductase | H(+) + H(+) + NADH(2-) + (S)-1-pyrroline-5-carboxylate ⇌ L-proline + NAD(+) | intracellular | 1.5.1.2, 1.5.99.8 | TIA2EST36_01595 or TIA2EST36_01580 | -
MNXR3011_i: trans-4-Hydroxy-L-proline:NAD+ 5-oxidoreductase | H(+) + H(+) + NADH(2-) + 1-pyrroline-3-hydroxy-5-carboxylate ⇌ NAD(+) + trans-4-hydroxy-L-proline zwitterion | intracellular | 1.5.1.12, 1.5.1.2 | TIA2EST36_01595 | -
MNXR3012_i: trans-4-Hydroxy-L-proline:NADP+ 5-oxidoreductase | H(+) + H(+) + NADPH + 1-pyrroline-3-hydroxy-5-carboxylate ⇌ NADP(+) + trans-4-hydroxy-L-proline zwitterion | intracellular | 1.5.1.12, 1.5.1.2 | TIA2EST36_01595 | -
MNXR59472_i: trans-4-Hydroxy-L-proline:(acceptor) oxidoreductase | H(+) + FADH2 + 1-pyrroline-3-hydroxy-5-carboxylate ⇌ trans-4-hydroxy-L-proline zwitterion + FAD | intracellular | 1.5.-.-, 1.5.1.12, 1.5.99.8 | TIA2EST36_01595 | -
MNXR55820_i: L-Proline:NADP+ 5-oxidoreductase | 2 H(+) + (S)-1-pyrroline-5-carboxylate + NADPH ⇌ L-proline + NADP(+) | intracellular | 1.5.1.2 | TIA2EST36_01595 or TIA2EST36_01580 or MetaCyc_GJUU_311_MONOMER | -
MNXR56693_i: L-proline:(acceptor) oxidoreductase | H(+) + AH2 + (S)-1-pyrroline-5-carboxylate ⇌ L-proline + an oxidized electron acceptor | intracellular | 1.5.99.8 | TIA2EST36_01580 or TIA2EST36_01595 or MetaCyc_GJUU_308_MONOMER | -
MNXR59113_i: R00135 | H2O + a peptide ⇌ L-proline + a peptide | intracellular | 3.4.11.5 | TIA2EST36_04605 | -
MNXR5681_i: proline racemase | D-proline zwitterion ⇌ L-proline | intracellular | 5.1.1.4 | - | -
MNXR54919_i: L-erythro-4-Hydroxyglutamate:NAD+ oxidoreductase | H2O + L-4-hydroxyglutamate semialdehyde + NAD(+) ⇌ 2 H(+) + NADH(2-) + 4-hydroxy-L-glutamate(1-) | intracellular | 1.5.1.12, 1.5.99.8 | TIA2EST36_01580 | -
MNXR3689_i: N4-Acetylaminobutanal:NAD+ oxidoreductase | 2 H(+) + NADH(2-) + 4-acetamidobutanoate ⇌ 4-acetamidobutanal + H2O + NAD(+) | intracellular | 1.2.1.3 | MetaCyc_GJUU_75_MONOMER or MetaCyc_GJUU_1703_MONOMER | -
MNXR4831_i: N-succinyl-L-glutamate 5-semialdehyde:NAD+ oxidoreductase | 2 H(+) + NADH(2-) + N-(3-carboxylatopropanoyl)-L-glutamate(3-) ⇌ N-succinyl-L-glutamic 5-semialdehyde(2-) + H2O + NAD(+) | intracellular | 1.2.1.71 | MetaCyc_GJUU_75_MONOMER or MetaCyc_GJUU_1703_MONOMER | -
MNXR382_i: ATP:N-acetyl-L-glutamate 5-phosphotransferase | ATP + N-acetyl-L-glutamate(2-) ⇌ N-acetyl-L-gamma-glutamyl phosphate(3-) + ADP | intracellular | 2.7.2.8 | TIA2EST36_06705 or MetaCyc_GJUU_1335_MONOMER | -
MNXR56317_i: D-4-Hydroxy-2-oxoglutarate glyoxylate-lyase | pyruvate + glyoxylate ⇌ D-4-hydroxy-2-oxoglutarate | intracellular | 4.1.1.3, 4.1.2.14, 4.1.3.16 | TIA2EST36_09805 or TIA2EST36_01845 or TIA2EST36_10390 | -

Genes: TIA2EST36_02910, MetaCyc_GJUU_580_MONOMER, TIA2EST36_10725, MetaCyc_GJUU_2144_MONOMER, TIA2EST36_06695, MetaCyc_GJUU_1333_MONOMER, TIA2EST36_06590, TIA2EST36_07575, TIA2EST36_05605, TIA2EST36_05610, MetaCyc_GJUU_1992_MONOMER, MetaCyc_GJUU_1510_MONOMER, MetaCyc_GJUU_162_MONOMER, MetaCyc_GJUU_1117_MONOMER, TIA2EST36_03325, TIA2EST36_03360, MetaCyc_GJUU_659_MONOMER, MetaCyc_GJUU_666_MONOMER, TIA2EST36_03165, MetaCyc_GJUU_627_MONOMER, TIA2EST36_02905, MetaCyc_GJUU_579_MONOMER, MetaCyc_GJUU_2063_MONOMER, TIA2EST36_06710, MetaCyc_GJUU_1336_MONOMER, TIA2EST36_06705, MetaCyc_GJUU_1335_MONOMER, TIA2EST36_06715, MetaCyc_GJUU_1337_MONOMER, TIA2EST36_01595, TIA2EST36_01580, MetaCyc_GJUU_311_MONOMER, MetaCyc_GJUU_308_MONOMER, TIA2EST36_04605, TIA2EST36_09805, TIA2EST36_01845, TIA2EST36_10390, TIA2EST36_04160, MetaCyc_GJUU_824_MONOMER, TIA2EST36_04165, MetaCyc_GJUU_825_MONOMER, TIA2EST36_01285, TIA2EST36_02900, MetaCyc_GJUU_578_MONOMER, TIA2EST36_06395, MetaCyc_GJUU_1275_MONOMER, MetaCyc_GJUU_946_MONOMER, MetaCyc_GJUU_978_MONOMER, MetaCyc_GJUU_979_MONOMER, MetaCyc_GJUU_1833_MONOMER, MetaCyc_GJUU_279_MONOMER, MetaCyc_GJUU_75_MONOMER, MetaCyc_GJUU_1703_MONOMER, MetaCyc_GJUU_1334_MONOMER